# Fatty acid metabolism - Bacillus sp. BS34A
KEGG pathway bacl01212
Organism: Bacillus sp. BS34A (Prokaryotes > Bacteria > Bacilli > Bacillus)
Derived from the reference map by orthology, which does not show that the pathway is active here.
Class: Pathway map

Fatty acid biosynthesis, elongation (module M00083, complete in this genome)
(1) Acetyl-[acyl-carrier protein] + Malonyl-[acyl-carrier protein] => Acetoacetyl-[acp]. Acetyl-[acyl-carrier protein] + Malonyl-[acyl-carrier protein] <=> Acetoacetyl-[acp] + CO2 + Acyl-carrier protein (R04355, EC 2.3.1.179). Catalysed by 3-oxoacyl-[acyl-carrier-protein] synthase II: fabF (BS34A_12510).
(2) Acetoacetyl-[acp] => (3R)-3-Hydroxybutanoyl-[acyl-carrier protein]. (3R)-3-Hydroxybutanoyl-[acyl-carrier protein] + NADP+ <=> Acetoacetyl-[acp] + NADPH + H+ (R04533, EC 1.1.1.100). Catalysed by 3-oxoacyl-[acyl-carrier protein] reductase: yjdA (BS34A_13270), fabG_1 (BS34A_17590), fabG_2 (BS34A_18540), fabG_4 (BS34A_32070), yusR (BS34A_35900), yvaG (BS34A_36650).
(3) (3R)-3-Hydroxybutanoyl-[acyl-carrier protein] => But-2-enoyl-[acyl-carrier protein]. (3R)-3-Hydroxybutanoyl-[acyl-carrier protein] <=> But-2-enoyl-[acyl-carrier protein] + H2O (R04428, EC 4.2.1.59). Catalysed by 3-hydroxyacyl-[acyl-carrier-protein] dehydratase: fabZ_1 (BS34A_04630), fabZ_2 (BS34A_39510).
(4) But-2-enoyl-[acyl-carrier protein] => Butyryl-[acp]. Butyryl-[acp] + NAD+ <=> But-2-enoyl-[acyl-carrier protein] + NADH + H+ (R04429, EC 1.3.1.9). Catalysed by enoyl-[acyl-carrier protein] reductase I: fabI (BS34A_12950). Alternatively: Butyryl-[acp] + NADP+ <=> But-2-enoyl-[acyl-carrier protein] + NADPH + H+ (R04430, EC 1.3.1.10, 1.3.1.104). Catalysed by enoyl-[acyl-carrier protein] reductase I: fabI; enoyl-[acyl-carrier protein] reductase III: fabL (BS34A_09630).
(5) Butyryl-[acp] + Malonyl-[acyl-carrier protein] => 3-Oxohexanoyl-[acp]. Butyryl-[acp] + Malonyl-[acyl-carrier protein] <=> 3-Oxohexanoyl-[acp] + CO2 + Acyl-carrier protein (R04952, EC 2.3.1.179). Catalysed by 3-oxoacyl-[acyl-carrier-protein] synthase II: fabF.
(6) 3-Oxohexanoyl-[acp] => (3R)-3-Hydroxyhexanoyl-[acyl-carrier protein]. (3R)-3-Hydroxyhexanoyl-[acyl-carrier protein] + NADP+ <=> 3-Oxohexanoyl-[acp] + NADPH + H+ (R04953, EC 1.1.1.100). Catalysed by 3-oxoacyl-[acyl-carrier protein] reductase: yjdA, fabG_1, fabG_2, fabG_4, yusR, yvaG.
(7) (3R)-3-Hydroxyhexanoyl-[acyl-carrier protein] => trans-Hex-2-enoyl-[acp]. (3R)-3-Hydroxyhexanoyl-[acyl-carrier protein] <=> trans-Hex-2-enoyl-[acp] + H2O (R04954, EC 4.2.1.59). Catalysed by 3-hydroxyacyl-[acyl-carrier-protein] dehydratase: fabZ_1, fabZ_2.
(8) trans-Hex-2-enoyl-[acp] => Hexanoyl-[acp]. Hexanoyl-[acp] + NAD+ <=> trans-Hex-2-enoyl-[acp] + NADH + H+ (R04955, EC 1.3.1.9). Catalysed by enoyl-[acyl-carrier protein] reductase I: fabI. Alternatively: Hexanoyl-[acp] + NADP+ <=> trans-Hex-2-enoyl-[acp] + NADPH + H+ (R04956, EC 1.3.1.10, 1.3.1.104). Catalysed by enoyl-[acyl-carrier protein] reductase I: fabI; enoyl-[acyl-carrier protein] reductase III: fabL.
(9) Hexanoyl-[acp] + Malonyl-[acyl-carrier protein] => 3-Oxooctanoyl-[acp]. Hexanoyl-[acp] + Malonyl-[acyl-carrier protein] <=> 3-Oxooctanoyl-[acp] + CO2 + Acyl-carrier protein (R04957, EC 2.3.1.179). Catalysed by 3-oxoacyl-[acyl-carrier-protein] synthase II: fabF.
(10) 3-Oxooctanoyl-[acp] => (3R)-3-Hydroxyoctanoyl-[acyl-carrier protein]. (3R)-3-Hydroxyoctanoyl-[acyl-carrier protein] + NADP+ <=> 3-Oxooctanoyl-[acp] + NADPH + H+ (R04536, EC 1.1.1.100). Catalysed by 3-oxoacyl-[acyl-carrier protein] reductase: yjdA, fabG_1, fabG_2, fabG_4, yusR, yvaG.
(11) (3R)-3-Hydroxyoctanoyl-[acyl-carrier protein] => trans-Oct-2-enoyl-[acp]. (3R)-3-Hydroxyoctanoyl-[acyl-carrier protein] <=> trans-Oct-2-enoyl-[acp] + H2O (R04537, EC 4.2.1.59). Catalysed by 3-hydroxyacyl-[acyl-carrier-protein] dehydratase: fabZ_1, fabZ_2.
(12) trans-Oct-2-enoyl-[acp] => Octanoyl-[acp]. Octanoyl-[acp] + NAD+ <=> trans-Oct-2-enoyl-[acp] + NADH + H+ (R04958, EC 1.3.1.9). Catalysed by enoyl-[acyl-carrier protein] reductase I: fabI. Alternatively: Octanoyl-[acp] + NADP+ <=> trans-Oct-2-enoyl-[acp] + NADPH + H+ (R04959, EC 1.3.1.10, 1.3.1.104). Catalysed by enoyl-[acyl-carrier protein] reductase I: fabI; enoyl-[acyl-carrier protein] reductase III: fabL.
(13) Octanoyl-[acp] + Malonyl-[acyl-carrier protein] => 3-Oxodecanoyl-[acp]. Octanoyl-[acp] + Malonyl-[acyl-carrier protein] <=> 3-Oxodecanoyl-[acp] + CO2 + Acyl-carrier protein (R04960, EC 2.3.1.179). Catalysed by 3-oxoacyl-[acyl-carrier-protein] synthase II: fabF.
(14) 3-Oxodecanoyl-[acp] => (3R)-3-Hydroxydecanoyl-[acyl-carrier protein]. (3R)-3-Hydroxydecanoyl-[acyl-carrier protein] + NADP+ <=> 3-Oxodecanoyl-[acp] + NADPH (R04534, EC 1.1.1.100). Catalysed by 3-oxoacyl-[acyl-carrier protein] reductase: yjdA, fabG_1, fabG_2, fabG_4, yusR, yvaG.
(15) (3R)-3-Hydroxydecanoyl-[acyl-carrier protein] => trans-Dec-2-enoyl-[acp]. (3R)-3-Hydroxydecanoyl-[acyl-carrier protein] <=> trans-Dec-2-enoyl-[acp] + H2O (R04535, EC 4.2.1.59). Catalysed by 3-hydroxyacyl-[acyl-carrier-protein] dehydratase: fabZ_1, fabZ_2.
(16) trans-Dec-2-enoyl-[acp] => Decanoyl-[acp]. Decanoyl-[acp] + NAD+ <=> trans-Dec-2-enoyl-[acp] + NADH + H+ (R04961, EC 1.3.1.9). Catalysed by enoyl-[acyl-carrier protein] reductase I: fabI. Alternatively: Decanoyl-[acp] + NADP+ <=> trans-Dec-2-enoyl-[acp] + NADPH + H+ (R04962, EC 1.3.1.10, 1.3.1.104). Catalysed by enoyl-[acyl-carrier protein] reductase I: fabI; enoyl-[acyl-carrier protein] reductase III: fabL.
(17) Decanoyl-[acp] + Malonyl-[acyl-carrier protein] => 3-Oxododecanoyl-[acp]. Decanoyl-[acp] + Malonyl-[acyl-carrier protein] <=> 3-Oxododecanoyl-[acp] + CO2 + Acyl-carrier protein (R04963, EC 2.3.1.179). Catalysed by 3-oxoacyl-[acyl-carrier-protein] synthase II: fabF.
(18) 3-Oxododecanoyl-[acp] => (3R)-3-Hydroxydodecanoyl-[acyl-carrier protein]. (3R)-3-Hydroxydodecanoyl-[acyl-carrier protein] + NADP+ <=> 3-Oxododecanoyl-[acp] + NADPH + H+ (R04964, EC 1.1.1.100). Catalysed by 3-oxoacyl-[acyl-carrier protein] reductase: yjdA, fabG_1, fabG_2, fabG_4, yusR, yvaG.
(19) (3R)-3-Hydroxydodecanoyl-[acyl-carrier protein] => trans-Dodec-2-enoyl-[acp]. (3R)-3-Hydroxydodecanoyl-[acyl-carrier protein] <=> trans-Dodec-2-enoyl-[acp] + H2O (R04965, EC 4.2.1.59). Catalysed by 3-hydroxyacyl-[acyl-carrier-protein] dehydratase: fabZ_1, fabZ_2.
(20) trans-Dodec-2-enoyl-[acp] => Dodecanoyl-[acyl-carrier protein]. Dodecanoyl-[acyl-carrier protein] + NAD+ <=> trans-Dodec-2-enoyl-[acp] + NADH + H+ (R04724, EC 1.3.1.9). Catalysed by enoyl-[acyl-carrier protein] reductase I: fabI. Alternatively: Dodecanoyl-[acyl-carrier protein] + NADP+ <=> trans-Dodec-2-enoyl-[acp] + NADPH + H+ (R04725, EC 1.3.1.10, 1.3.1.104). Catalysed by enoyl-[acyl-carrier protein] reductase I: fabI; enoyl-[acyl-carrier protein] reductase III: fabL.
(21) Dodecanoyl-[acyl-carrier protein] + Malonyl-[acyl-carrier protein] => 3-Oxotetradecanoyl-[acp]. Dodecanoyl-[acyl-carrier protein] + Malonyl-[acyl-carrier protein] <=> 3-Oxotetradecanoyl-[acp] + CO2 + Acyl-carrier protein (R04726, EC 2.3.1.179). Catalysed by 3-oxoacyl-[acyl-carrier-protein] synthase II: fabF.
(22) 3-Oxotetradecanoyl-[acp] => (3R)-3-Hydroxytetradecanoyl-[acyl-carrier protein]. (3R)-3-Hydroxytetradecanoyl-[acyl-carrier protein] + NADP+ <=> 3-Oxotetradecanoyl-[acp] + NADPH + H+ (R04566, EC 1.1.1.100). Catalysed by 3-oxoacyl-[acyl-carrier protein] reductase: yjdA, fabG_1, fabG_2, fabG_4, yusR, yvaG.
(23) (3R)-3-Hydroxytetradecanoyl-[acyl-carrier protein] => trans-Tetradec-2-enoyl-[acp]. (3R)-3-Hydroxytetradecanoyl-[acyl-carrier protein] <=> trans-Tetradec-2-enoyl-[acp] + H2O (R04568, EC 4.2.1.59). Catalysed by 3-hydroxyacyl-[acyl-carrier-protein] dehydratase: fabZ_1, fabZ_2.
(24) trans-Tetradec-2-enoyl-[acp] => Tetradecanoyl-[acp]. Tetradecanoyl-[acp] + NAD+ <=> trans-Tetradec-2-enoyl-[acp] + NADH + H+ (R04966, EC 1.3.1.9). Catalysed by enoyl-[acyl-carrier protein] reductase I: fabI. Alternatively: Tetradecanoyl-[acp] + NADP+ <=> trans-Tetradec-2-enoyl-[acp] + NADPH + H+ (R04967, EC 1.3.1.10, 1.3.1.104). Catalysed by enoyl-[acyl-carrier protein] reductase I: fabI; enoyl-[acyl-carrier protein] reductase III: fabL.
(25) Tetradecanoyl-[acp] + Malonyl-[acyl-carrier protein] => 3-Oxohexadecanoyl-[acp]. Tetradecanoyl-[acp] + Malonyl-[acyl-carrier protein] <=> 3-Oxohexadecanoyl-[acp] + CO2 + Acyl-carrier protein (R04968, EC 2.3.1.179). Catalysed by 3-oxoacyl-[acyl-carrier-protein] synthase II: fabF.
(26) 3-Oxohexadecanoyl-[acp] => (3R)-3-Hydroxypalmitoyl-[acyl-carrier protein]. (3R)-3-Hydroxypalmitoyl-[acyl-carrier protein] + NADP+ <=> 3-Oxohexadecanoyl-[acp] + NADPH + H+ (R04543, EC 1.1.1.100). Catalysed by 3-oxoacyl-[acyl-carrier protein] reductase: yjdA, fabG_1, fabG_2, fabG_4, yusR, yvaG.
(27) (3R)-3-Hydroxypalmitoyl-[acyl-carrier protein] => trans-Hexadec-2-enoyl-[acp]. (3R)-3-Hydroxypalmitoyl-[acyl-carrier protein] <=> trans-Hexadec-2-enoyl-[acp] + H2O (R04544, EC 4.2.1.59). Catalysed by 3-hydroxyacyl-[acyl-carrier-protein] dehydratase: fabZ_1, fabZ_2.
(28) trans-Hexadec-2-enoyl-[acp] => Hexadecanoyl-[acp]. Hexadecanoyl-[acp] + NAD+ <=> trans-Hexadec-2-enoyl-[acp] + NADH + H+ (R04969, EC 1.3.1.9). Catalysed by enoyl-[acyl-carrier protein] reductase I: fabI. Alternatively: Hexadecanoyl-[acp] + NADP+ <=> trans-Hexadec-2-enoyl-[acp] + NADPH + H+ (R04970, EC 1.3.1.10, 1.3.1.104). Catalysed by enoyl-[acyl-carrier protein] reductase I: fabI; enoyl-[acyl-carrier protein] reductase III: fabL.

Fatty acid biosynthesis, initiation (module M00082, complete in this genome)
(1) Acetyl-CoA => Malonyl-CoA. ATP + Acetyl-CoA + HCO3- <=> ADP + Orthophosphate + Malonyl-CoA (R00742, EC 6.4.1.2). Catalysed by acetyl-CoA carboxylase, biotin carboxylase subunit: yngH (BS34A_20210), accC (BS34A_26720); acetyl-CoA carboxylase carboxyl transferase subunit alpha: accA (BS34A_31830); acetyl-CoA carboxylase carboxyl transferase subunit beta: accD (BS34A_31840); acetyl-CoA carboxylase biotin carboxyl carrier protein: yngHB (BS34A_20200), accB (BS34A_26730).
(2) Malonyl-CoA => Malonyl-[acyl-carrier protein]. Malonyl-CoA + Acyl-carrier protein <=> CoA + Malonyl-[acyl-carrier protein] (R01626, EC 2.3.1.39). Catalysed by [acyl-carrier-protein] S-malonyltransferase: fabD (BS34A_17580).
(3) From the substrate of step 1: Acetyl-CoA => Acetyl-[acyl-carrier protein]. Reaction R01624. No gene is listed for this step.
(4) Acetyl-[acyl-carrier protein] + Malonyl-[acyl-carrier protein] => Acetoacetyl-[acp]. Reaction R04355 (fabF), as in step 1 of module M00083.
* Alternative to steps 3-4: Acetyl-CoA + Malonyl-[acyl-carrier protein] => Acetoacetyl-[acp]. Acetyl-CoA + Malonyl-[acyl-carrier protein] <=> Acetoacetyl-[acp] + CoA + CO2 (R10707, EC 2.3.1.180). Catalysed by 3-oxoacyl-[acyl-carrier-protein] synthase III: fabHB (BS34A_11330), fabHA (BS34A_12500).

beta-Oxidation (module M00087, partly present)
(1) Palmitoyl-CoA => trans-Hexadec-2-enoyl-CoA. Reaction R01279. No gene is listed for this step.
(2) trans-Hexadec-2-enoyl-CoA <=> (S)-3-Hydroxyhexadecanoyl-CoA. (S)-3-Hydroxyhexadecanoyl-CoA <=> trans-Hexadec-2-enoyl-CoA + H2O (R04738, EC 4.2.1.17). Catalysed by enoyl-CoA hydratase: ysiB (BS34A_31140).
(3) (S)-3-Hydroxyhexadecanoyl-CoA <=> 3-Oxopalmitoyl-CoA. (S)-3-Hydroxyhexadecanoyl-CoA + NAD+ <=> 3-Oxopalmitoyl-CoA + NADH + H+ (R04737, EC 1.1.1.35). Catalysed by 3-hydroxyacyl-CoA dehydrogenase: fadN (BS34A_35820).
(4) 3-Oxopalmitoyl-CoA <=> Tetradecanoyl-CoA + Acetyl-CoA. Tetradecanoyl-CoA + Acetyl-CoA <=> CoA + 3-Oxopalmitoyl-CoA (R03991, EC 2.3.1.16). Catalysed by acetyl-CoA acyltransferase: yusK (BS34A_35810).
(5) Tetradecanoyl-CoA => trans-Tetradec-2-enoyl-CoA. Reaction R03990. No gene is listed for this step.
(6) trans-Tetradec-2-enoyl-CoA <=> (S)-3-Hydroxytetradecanoyl-CoA. (S)-3-Hydroxytetradecanoyl-CoA <=> trans-Tetradec-2-enoyl-CoA + H2O (R04740, EC 4.2.1.17). Catalysed by enoyl-CoA hydratase: ysiB.
(7) (S)-3-Hydroxytetradecanoyl-CoA <=> 3-Oxotetradecanoyl-CoA. (S)-3-Hydroxytetradecanoyl-CoA + NAD+ <=> 3-Oxotetradecanoyl-CoA + NADH (R04739, EC 1.1.1.35). Catalysed by 3-hydroxyacyl-CoA dehydrogenase: fadN.
(8) 3-Oxotetradecanoyl-CoA <=> Lauroyl-CoA + Acetyl-CoA. Lauroyl-CoA + Acetyl-CoA <=> CoA + 3-Oxotetradecanoyl-CoA (R03858, EC 2.3.1.16). Catalysed by acetyl-CoA acyltransferase: yusK.
(9) Lauroyl-CoA => 2-trans-Dodecenoyl-CoA. Reaction R03857. No gene is listed for this step.
(10) 2-trans-Dodecenoyl-CoA <=> (S)-3-Hydroxydodecanoyl-CoA. (S)-3-Hydroxydodecanoyl-CoA <=> 2-trans-Dodecenoyl-CoA + H2O (R04170, EC 4.2.1.17). Catalysed by enoyl-CoA hydratase: ysiB.
(11) (S)-3-Hydroxydodecanoyl-CoA <=> 3-Oxododecanoyl-CoA. (S)-3-Hydroxydodecanoyl-CoA + NAD+ <=> 3-Oxododecanoyl-CoA + NADH + H+ (R04741, EC 1.1.1.35). Catalysed by 3-hydroxyacyl-CoA dehydrogenase: fadN.
(12) 3-Oxododecanoyl-CoA <=> Decanoyl-CoA + Acetyl-CoA. Decanoyl-CoA + Acetyl-CoA <=> CoA + 3-Oxododecanoyl-CoA (R04742, EC 2.3.1.16). Catalysed by acetyl-CoA acyltransferase: yusK.
(13) Decanoyl-CoA => trans-Dec-2-enoyl-CoA. Reaction R04754. No gene is listed for this step.
(14) trans-Dec-2-enoyl-CoA <=> (S)-Hydroxydecanoyl-CoA. (S)-Hydroxydecanoyl-CoA <=> trans-Dec-2-enoyl-CoA + H2O (R04744, EC 4.2.1.17). Catalysed by enoyl-CoA hydratase: ysiB.
(15) (S)-Hydroxydecanoyl-CoA <=> 3-Oxodecanoyl-CoA. (S)-Hydroxydecanoyl-CoA + NAD+ <=> 3-Oxodecanoyl-CoA + NADH + H+ (R04743, EC 1.1.1.35). Catalysed by 3-hydroxyacyl-CoA dehydrogenase: fadN.
(16) 3-Oxodecanoyl-CoA <=> Octanoyl-CoA + Acetyl-CoA. Octanoyl-CoA + Acetyl-CoA <=> CoA + 3-Oxodecanoyl-CoA (R03778, EC 2.3.1.16). Catalysed by acetyl-CoA acyltransferase: yusK.
(17) Octanoyl-CoA => trans-Oct-2-enoyl-CoA. Reaction R03777. No gene is listed for this step.
(18) trans-Oct-2-enoyl-CoA <=> (S)-3-Hydroxyoctanoyl-CoA. (S)-3-Hydroxyoctanoyl-CoA <=> trans-Oct-2-enoyl-CoA + H2O (R04746, EC 4.2.1.17). Catalysed by enoyl-CoA hydratase: ysiB.
(19) (S)-3-Hydroxyoctanoyl-CoA <=> 3-Oxooctanoyl-CoA. (S)-3-Hydroxyoctanoyl-CoA + NAD+ <=> 3-Oxooctanoyl-CoA + NADH + H+ (R04745, EC 1.1.1.35). Catalysed by 3-hydroxyacyl-CoA dehydrogenase: fadN.
(20) 3-Oxooctanoyl-CoA <=> Hexanoyl-CoA + Acetyl-CoA. Hexanoyl-CoA + Acetyl-CoA <=> CoA + 3-Oxooctanoyl-CoA (R04747, EC 2.3.1.16). Catalysed by acetyl-CoA acyltransferase: yusK.
(21) Hexanoyl-CoA => trans-Hex-2-enoyl-CoA. Hexanoyl-CoA + FAD <=> trans-Hex-2-enoyl-CoA + FADH2 (R04751, EC 1.3.8.1). Catalysed by butyryl-CoA dehydrogenase: acdA (BS34A_40320).
(22) trans-Hex-2-enoyl-CoA <=> (S)-Hydroxyhexanoyl-CoA. Reaction R04749. No gene is listed for this step.
(23) (S)-Hydroxyhexanoyl-CoA <=> 3-Oxohexanoyl-CoA. (S)-Hydroxyhexanoyl-CoA + NAD+ <=> 3-Oxohexanoyl-CoA + NADH + H+ (R04748, EC 1.1.1.35). Catalysed by 3-hydroxyacyl-CoA dehydrogenase: fadN.
(24) 3-Oxohexanoyl-CoA <=> Butanoyl-CoA + Acetyl-CoA. Acetyl-CoA + Butanoyl-CoA <=> CoA + 3-Oxohexanoyl-CoA (R01177, EC 2.3.1.16, 2.3.1.9). Catalysed by acetyl-CoA C-acetyltransferase: yhfS (BS34A_11490), mmgA (BS34A_26530); acetyl-CoA acyltransferase: yusK.
(25) Butanoyl-CoA <=> Crotonoyl-CoA. Butanoyl-CoA + FAD <=> FADH2 + Crotonoyl-CoA (R01175, EC 1.3.8.1). Catalysed by butyryl-CoA dehydrogenase: acdA.
(26) Crotonoyl-CoA <=> (S)-3-Hydroxybutanoyl-CoA. (S)-3-Hydroxybutanoyl-CoA <=> Crotonoyl-CoA + H2O (R03026, EC 4.2.1.17). Catalysed by enoyl-CoA hydratase: ysiB.
(27) (S)-3-Hydroxybutanoyl-CoA <=> Acetoacetyl-CoA. (S)-3-Hydroxybutanoyl-CoA + NAD+ <=> Acetoacetyl-CoA + NADH + H+ (R01975, EC 1.1.1.35). Catalysed by 3-hydroxyacyl-CoA dehydrogenase: fadN.
(28) Acetoacetyl-CoA <=> Acetyl-CoA. 2 Acetyl-CoA <=> CoA + Acetoacetyl-CoA (R00238, EC 2.3.1.16, 2.3.1.9). Catalysed by acetyl-CoA C-acetyltransferase: yhfS, mmgA; acetyl-CoA acyltransferase: yusK.

Further reactions
* Hexadecanoic acid => Palmitoyl-CoA. ATP + Hexadecanoic acid + CoA <=> AMP + Palmitoyl-CoA + Diphosphate (R01280, EC 6.2.1.3). Catalysed by long-chain-fatty-acid---CoA ligase: yhfL (BS34A_11410), lcfA (BS34A_31160).
* Hexadecanoyl-[acp] => 3-Oxostearoyl-[acp]. Hexadecanoyl-[acp] + Malonyl-[acyl-carrier protein] <=> 3-Oxostearoyl-[acp] + Acyl-carrier protein + CO2 (R07762, EC 2.3.1.179). Catalysed by 3-oxoacyl-[acyl-carrier-protein] synthase II: fabF.
* 3-Oxostearoyl-[acp] => (3R)-3-Hydroxyoctadecanoyl-[acyl-carrier protein]. 3-Oxostearoyl-[acp] + NADPH + H+ <=> (3R)-3-Hydroxyoctadecanoyl-[acyl-carrier protein] + NADP+ (R07763, EC 1.1.1.100). Catalysed by 3-oxoacyl-[acyl-carrier protein] reductase: yjdA, fabG_1, fabG_2, fabG_4, yusR, yvaG.
* (3R)-3-Hydroxyoctadecanoyl-[acyl-carrier protein] => (2E)-Octadecenoyl-[acp]. (3R)-3-Hydroxyoctadecanoyl-[acyl-carrier protein] <=> (2E)-Octadecenoyl-[acp] + H2O (R07764, EC 2.3.1.-, 4.2.1.-). Catalysed by 3-hydroxyacyl-[acyl-carrier-protein] dehydratase: fabZ_1, fabZ_2.
* (2E)-Octadecenoyl-[acp] => Octadecanoyl-[acyl-carrier protein]. (2E)-Octadecenoyl-[acp] + NADH + H+ <=> Octadecanoyl-[acyl-carrier protein] + NAD+ (R07765, EC 1.3.1.9). Catalysed by enoyl-[acyl-carrier protein] reductase I: fabI.

Modules complete in this genome
* beta-Oxidation, acyl-CoA synthesis (M00086)
* Fatty acid biosynthesis, initiation (M00082)
* Fatty acid biosynthesis, elongation (M00083)
